Neisseriaceae (asaldivar93/cobra): Reactions with no subsystem (part 5 of 6)
Organism: an organism or community that the file does not name
1196 reactions and 2689 genes.

771. _PROLINE__TRNA_LIGASE_RXN_Neae
   TRNA(Pro) + L-Proline + ATP <-> L-Prolyl-tRNA(Pro) + Diphosphate + AMP  (cytosol)
   Genes: EG10770

772. _PROLINE_RACEMASE_RXN_Neae
   L-Proline -> (2R)-pyrrolidine-2-carboxylic acid  (cytosol)
   Genes: G-9587

773. _12141_RXN_Neae
   (2R)-pyrrolidine-2-carboxylic acid + a PrdC protein with thiol/selenol residues <-> 5-Aminopentanoate + a PrdC protein with a selenide-sulfide bridge  (cytosol)
   Genes: G-88 or G-320

774. _BM_Amino_Acids_Neae
   0.000475423 L-Alanine + 0.000225199 L-Arginine + 0.000236767 L-Asparagine + 0.000279267 1-deoxy-1-(N6-lysino)-D-fructose + 4.5895e-05 L-Cysteine + 0.000416293 L-Glutamate + 0.000178292 L-Glutamine + 9.11846e-05 L-Histidine + 0.000469657 Glycine + 0.00024788 L-Isoleucine + 0.000364381 L-Leucine + 0.000263043 L-Lysine + 0.000183731 L-Phenylalanine + 0.000206267 L-Proline + 0.000221448 L-Serine + 0.000253423 L-Threonine + 7.34606e-05 L-Tryptophan + 0.000130224 L-Tyrosine + 0.000350543 L-Valine -> Amino_Acids  (cytosol)

775. _SPONTPRO_RXN_Neae
   L-Glutamate 5-semialdehyde <-> PROTON cy + H2O + (2S)-3,4-dihydro-2H-pyrrole-2-carboxylate  (cytosol)

776. _24_DIAMINOPENTANOATE_DEHYDROGENASE_RXN_Neae
   (2R,4S)-2,4-diaminopentanoate + H2O + NAD+ <-> (2R)-2-amino-4-oxopentanoate + Ammonia + NADH + PROTON cy  (cytosol)
   Genes: G-11571

777. _AKPTHIOL_RXN_Neae
   CoA + (2R)-2-amino-4-oxopentanoate -> Acetyl-CoA + D-Alanine  (cytosol)
   Genes: G-11572 or G-11573

778. _RXN0_5055_Neae
   Acetyl-CoA + a [carboxyl-carrier protein dimer]-N6-carboxybiotinyl-L-lysine <-> Malonyl-CoA + a [biotin carboxyl-carrier-protein dimer]-N6-biotinyl-L-lysine  (cytosol)
   Genes: HS05598 or HS01211 or G185E-7559 or G185E-6463 or G-10369 or G-10368 or G-10367 or G-15073 or G-15074 or G-10474 or G-10475 or G-10476 or AT2G38040 or ATCG00500 or EG10217 or EG11647

779. _BIOTIN_CARBOXYL_RXN_Neae
   a [biotin carboxyl-carrier-protein dimer]-N6-biotinyl-L-lysine + Bicarbonate + ATP -> Phosphate + a [carboxyl-carrier protein dimer]-N6-carboxybiotinyl-L-lysine + ADP + PROTON cy  (cytosol)
   Genes: HS05598 or HS01211 or G-10369 or G-10368 or G-10367 or G-15076 or G-10474 or G-10475 or G-10476 or AT5G35360 or EG10276

780. _RXN_19338_Neae
   2 [corrinoid adenosyltranferase]-cob(II)inamide + FADH2 <-> 2 [corrinoid adenosyltranferase]-cob(I)inamide + FAD + 2 PROTON cy  (cytosol)
   Genes: G-10061 or G-11346

781. _RXN_19343_Neae
   2 ATP + 2 [corrinoid adenosyltranferase]-cob(I)inamide -> 2 5'-deoxy-5'-adenosylcobinamide + 2 a + 2 Inorganic triphosphate  (cytosol)
   Genes: G-10061 or G-11346

782. _R346_RXN_Neae
   5'-deoxy-5'-adenosylcobinamide + H2O -> (2R)-(-)-2-hydroxypropylamine + Adenosyl-cobyric acid  (cytosol)
   Genes: G-11339 or G-11342

783. _63110_RXN_Neae
   (2R)-(-)-2-hydroxypropylamine + Adenosyl-cobyric acid + ATP -> PROTON cy + ADP + Phosphate + 5'-deoxy-5'-adenosylcobinamide  (cytosol)

784. _PREPHENATEDEHYDRAT_RXN_Neae
   PROTON cy + Prephenate -> 2-oxo-3-phenylpropanoate + H2O + CO2  (cytosol)
   Genes: G-287 or G-14927 or EG10707

785. _231180_RXN_Neae
   Acetyl-CoA + Malonyl-[acyl-carrier protein] + PROTON cy <-> an acetoacetyl-[acp] + CoA + CO2  (cytosol)
   Genes: G-8322 or G185E-6762 or G-15300 or EG10277

786. _RXN_9514_Neae
   an acetoacetyl-[acp] + NADPH + PROTON cy <-> (R)-3-Hydroxybutanoyl-[acyl-carrier protein] + NADP+  (cytosol)
   Genes: AT1G24360 or G185E-6762 or HS03575 or HS07256 or EG11318

787. _4_2_1_58_RXN_Neae
   (R)-3-Hydroxybutanoyl-[acyl-carrier protein] <-> H2O + trans-but-2-enoyl-[acp]  (cytosol)
   Genes: G185E-6762 or G66-33210 or EG11284

788. _RXN_9657_Neae
   trans-but-2-enoyl-[acp] + NADH + PROTON cy <-> Butyryl-ACP (n-C4:0ACP) + NAD+  (cytosol)
   Genes: G-10792 or G185E-6762 or G-15301 or G-15302 or EG11528

789. _111264_RXN_Neae
   L-Idonate + NAD+ <-> 5-Dehydro-D-gluconate + NADH + PROTON cy  (cytosol)
   Genes: G7893

790. _GLUCONATE_5_DEHYDROGENASE_RXN_Neae
   5-Dehydro-D-gluconate + NADH + PROTON cy <-> D-Gluconate + NAD+  (cytosol)
   Genes: G7892

791. _GLUCONOKIN_RXN_Neae
   ATP + D-Gluconate -> PROTON cy + 6-Phospho-D-gluconate + ADP  (cytosol)
   Genes: HS14230 or EG12629 or EG12152

792. _6PGLUCONDEHYDROG_RXN_Neae
   6-Phospho-D-gluconate + NAD+ -> D-Ribulose 5-phosphate + CO2 + NADH  (cytosol)

793. _R10_RXN_Neae
   D-Ribulose 5-phosphate + Formaldehyde -> CPD-26  (cytosol)
   Genes: G-3184 or G-3185 or G-3201 or G-44608

794. _R12_RXN_Neae
   CPD-26 <-> Beta-D-Fructose 6-phosphate  (cytosol)
   Genes: G-3202 or G-3203 or G-44608

795. _MANNPISOM_RXN_Neae
   Beta-D-Fructose 6-phosphate <-> D-mannopyranose 6-phosphate  (cytosol)
   Genes: G-10181 or G-10182 or G-58750 or EG10566

796. _PHOSMANMUT_RXN_Neae
   D-mannopyranose 6-phosphate <-> 1-O-phosphono-alpha-D-mannopyranose  (cytosol)
   Genes: G-151 or G-10180 or AT2G45790 or G-43921 or EG10162

797. _SUCROSE_PHOSPHATE_SYNTHASE_RXN_Neae
   UDPglucose + Beta-D-Fructose 6-phosphate -> 6-O-Phosphonosucrose + UDP + PROTON cy  (cytosol)
   Genes: G-17675 or G-17674 or G-17673

798. _KYNURENINE_3_MONOOXYGENASE_RXN_Neae
   L Kynurenine + O2 + NADPH + PROTON cy -> 3 Hydroxy L kynurenine + H2O + NADP+  (cytosol)
   Genes: YBL098W or HS04082 or G-44444

799. _3_HYDROXY_KYNURENINASE_RXN_Neae
   3 Hydroxy L kynurenine + H2O -> PROTON cy + 3 Hydroxyanthranilate + L-Alanine  (cytosol)
   Genes: YLR231C or G-11454 or HS03952

800. _113116_RXN_Neae
   3 Hydroxyanthranilate + O2 -> (E,E)-2-amino-3-(3-oxoprop-1-enyl)but-2-enedioate  (cytosol)
   Genes: YJR025C or G-10161 or HS08749 or G-12004

801. _RXN_5721_Neae
   (E,E)-2-amino-3-(3-oxoprop-1-enyl)but-2-enedioate -> Quinolinate + H2O + PROTON cy  (cytosol)

802. _ASPDECARBOX_RXN_Neae
   PROTON cy + 1-deoxy-1-(N6-lysino)-D-fructose -> Beta-Alanine + CO2  (cytosol)
   Genes: G-9457 or EG11747

803. _SAMDECARB_RXN_Neae
   (S)-S-adenosyl-L-methionine + PROTON cy -> CO2 + S-Adenosylmethioninamine  (cytosol)
   Genes: G-8991 or HS04667 or YOL052C or EG10962

804. _SPERMIDINESYN_RXN_Neae
   Putrescine + S-Adenosylmethioninamine <-> PROTON cy + Spermidine + 5-Methylthioadenosine  (cytosol)
   Genes: G-275 or HS04027 or YPR069C or EG10963

805. _RXN0_5217_Neae
   1,5-Diaminopentane + S-Adenosylmethioninamine <-> PROTON cy + N-3-aminopropyl-1,5-diaminopentane + 5-Methylthioadenosine  (cytosol)
   Genes: EG10963

806. _ORNDECARBOX_RXN_Neae
   PROTON cy + Ornithine -> CO2 + Putrescine  (cytosol)
   Genes: G-19 or HS03935 or G-11436 or G-11437 or G-11438 or YKL184W or EG10964 or EG10961

807. _RXN0_3901_Neae
   Putrescine + L-Glutamate + ATP <-> PROTON cy + N(5)-(4-aminobutyl)-L-glutamine + ADP + Phosphate  (cytosol)
   Genes: G6644

808. _RXN0_3921_Neae
   N(5)-(4-aminobutyl)-L-glutamine + H2O + O2 -> Gamma-glutamyl-gamma-butyraldehyde + Hydrogen peroxide + Ammonia  (cytosol)
   Genes: EG11822

809. _RXN0_3922_Neae
   Gamma-glutamyl-gamma-butyraldehyde + NAD+ + H2O -> Gamma-glutamyl-gamma aminobutyric acid + NADH + 2 PROTON cy  (cytosol)
   Genes: EG10036

810. _RXN0_3942_Neae
   Gamma-glutamyl-gamma aminobutyric acid + H2O -> L-Glutamate + 4-Aminobutanoate  (cytosol)
   Genes: G6645

811. _GLUTAMINESYN_RXN_Neae
   Ammonia + L-Glutamate + ATP -> PROTON cy + L-Glutamine + ADP + Phosphate  (cytosol)
   Genes: AT5G37600 or AT1G66200 or AT3G17820 or AT5G16570 or AT5G35630 or YPR035W or HS06066 or G-10006 or G-10248 or SYNPCC7942_2156 or SYNPCC7942_2296 or SYNPCC7942_0169 or G-14574 or EG10383

812. _CARBPSYN_RXN_Neae
   2 ATP + L-Glutamine + Bicarbonate + H2O -> 2 ADP + Carbamoyl phosphate + L-Glutamate + 2 PROTON cy + Phosphate  (cytosol)
   Genes: EG10135 or EG10134 or YOR303W or YJR109C or YJL130C or BSU15510 or BSU15520 or HS01483 or G-297 or G-296

813. _RXN_14196_Neae
   Carbamoyl phosphate + ADP <-> Carbamate + ATP  (cytosol)
   Genes: G-44130 or G-150

814. _RXN0_5222_Neae
   Carbamate + 2 PROTON cy -> Ammonia + CO2  (cytosol)
   Genes: G-14985

815. _PABASYN_RXN_Neae
   Chorismate + L-Glutamine <-> 4-amino-4-deoxychorismate + L-Glutamate  (cytosol)
   Genes: G-58846 or G-12101 or AT2G28880 or G-12529 or EG10682 or EG10683

816. _ADCLY_RXN_Neae
   4-amino-4-deoxychorismate -> PROTON cy + 4-Aminobenzoate + Pyruvate  (cytosol)
   Genes: G-6741 or AT5G57850 or G-27137 or G-27138 or EG11493

817. _N_CARBAMOYLPUTRESCINE_AMIDASE_RXN_Neae
   2 PROTON cy + N-Carbamoylputrescine + H2O -> Putrescine + CO2 + Ammonia  (cytosol)
   Genes: G-1261 or G-37 or G-15133

818. _PUTTRANSAM_RXN_Neae
   Putrescine + 2-Oxoglutarate -> 4-Aminobutanal + L-Glutamate  (cytosol)
   Genes: G7596

819. _AMINOBUTDEHYDROG_RXN_Neae
   4-Aminobutanal + NAD+ + H2O -> 4-Aminobutanoate + NADH + 2 PROTON cy  (cytosol)
   Genes: G-5 or AT3G48170 or HS06992 or EG10036 or G6755

820. _ARGDECARBOX_RXN_Neae
   PROTON cy + L-Arginine -> CO2 + Agmatine  (cytosol)
   Genes: G-273 or G-7 or G-11428 or G-11429 or G-11430 or G-11431 or G-11432 or G-14582 or G-15131 or HS06971 or EG11501 or EG10959

821. _AGMATINE_DEIMINASE_RXN_Neae
   H2O + Agmatine -> Ammonia + N-Carbamoylputrescine  (cytosol)
   Genes: G-1821 or G-29 or G-15132

822. _AGMATIN_RXN_Neae
   H2O + Agmatine -> Urea + Putrescine  (cytosol)
   Genes: G-274 or HS04051 or EG10960

823. _PRPPSYN_RXN_Neae
   D-Ribose 5-phosphate + ATP <-> PROTON cy + 5-Phospho-alpha-D-ribose 1-diphosphate + AMP  (cytosol)
   Genes: G-157 or HS07410 or HS02317 or HS11931 or EG10774

824. _35427_RXN_Neae
   1-{4-[(6S,6aR,7R)-3-amino-6,7-dimethyl-1-oxo-1,2,5,6,6a,7-hexahydro-8H-imidazo[1,5-f]pteridin-10-ium-8-yl]phenyl}-1-deoxy-5-O-(5-O-{[(1S)-1,3-dicarboxypropoxy](hydroxy)phosphoryl}-alpha-D-ribofuranosyl)-D-ribitol + H2O <-> PROTON cy + 5-Formyl-5,6,7,8-tetrahydromethanopterin  (cytosol)
   Genes: G-353 or G-3061

825. _RXN_2884_Neae
   5-Formyl-5,6,7,8-tetrahydromethanopterin + H2O -> PROTON cy + Formate + 5,6,7,8-tetrahydromethanopterin  (cytosol)
   Genes: G-3103 or G-3102 or G-3101 or G-3104

826. _1212_RXN_Neae
   Formate + NAD+ -> CO2 + NADH  (cytosol)
   Genes: G-3266 or G-3262 or G-3261 or G-14998 or G-55053 or G-55054 or AT5G14780

827. _HOMOSERDEHYDROG_RXN_Neae
   L-Aspartate 4-semialdehyde + NADH + PROTON cy <-> L-Homoserine + NAD+  (cytosol)
   Genes: EG10590 or EG10998

828. _HOMOSERINE_O_ACETYLTRANSFERASE_RXN_Neae
   L-Homoserine + Acetyl-CoA <-> O Acetyl L homoserine + CoA  (cytosol)
   Genes: YNL277W or G-7084 or G-7144 or G-15490

829. _ACETYLHOMOSER_CYS_RXN_Neae
   O Acetyl L homoserine + Hydrogen sulfide -> PROTON cy + L-Homocysteine + Acetate  (cytosol)
   Genes: YLR303W or G-7085 or G18NG-10215

830. _RXN_16205_Neae
   4-Hydroxy-benzyl alcohol + 2 Azurinox <-> 4-Hydroxybenzaldehyde + 2 PROTON cy + 2 Azurinred  (cytosol)
   Genes: G-44167 or G-44168

831. _HYDROXYBENZALDEHYDE_OXIDATION_NADP_RXN_Neae
   4-Hydroxybenzaldehyde + NADP+ + H2O -> 4-Hydroxybenzoate + NADPH + 2 PROTON cy  (cytosol)
   Genes: G-1725 or G-44179

832. _RXN_9222_Neae
   All-trans-Heptaprenyl diphosphate + 4-Hydroxybenzoate -> 3-[(2E,6E,10E,14E,18E,22E)-3,7,11,15,19,23,27-heptamethyloctacosa-2,6,10,14,18,22,26-heptaen-1-yl]-4-hydroxybenzoic acid + Diphosphate  (cytosol)

833. _25139_RXN_Neae
   (2E,6E,10E,14E,18E,22E,26E,30E)-3,7,11,15,19,23,27,31,35-nonamethylhexatriaconta-2,6,10,14,18,22,26,30,34-nonaen-1-yl trihydrogen diphosphate + 4-Hydroxybenzoate -> 3-nonaprenyl-4-hydroxybenzoic acid + Diphosphate  (cytosol)
   Genes: G-10583 or AT4G23660 or G-14898

834. _RXN_9230_Neae
   All trans Decaprenyl diphosphate + 4-Hydroxybenzoate -> 3-Decaprenyl-4-hydroxybenzoate + Diphosphate  (cytosol)
   Genes: HS10617 or G-55025 or HS04454

835. _4_HYDROXYBENZOATE_3_MONOOXYGENASE_RXN_Neae
   4-Hydroxybenzoate + O2 + NADPH + PROTON cy -> 3,4-Dihydroxybenzoate + H2O + NADP+  (cytosol)
   Genes: G-8966 or G-8990 or G-11258 or G-58114 or G-58121

836. _PROTOCATECHUATE_34_DIOXYGENASE_RXN_Neae
   O2 + 3,4-Dihydroxybenzoate -> 2 PROTON cy + Cis,cis-Butadiene-1,2,4-tricarboxylate  (cytosol)
   Genes: G-2286 or G-2285 or G-10854 or G-10853

837. _RXN_16204_Neae
   P-Cresol + 2 Azurinox + H2O <-> 4-Hydroxy-benzyl alcohol + 2 PROTON cy + 2 Azurinred  (cytosol)
   Genes: G-44167 or G-44168

838. _TOLUENE_4_MONOOXYGENASE_RXN_Neae
   Toluene + O2 + NADH + PROTON cy -> P-Cresol + H2O + NAD+  (cytosol)
   Genes: G-1761 or G-1762 or G-1764 or G-1767 or G-1766 or G-1765 or G-8708 or G-8707 or G-8706 or G-8703 or G-8704 or G-8705

839. _GLUTAMATE_DEHYDROGENASE_NADP__RXN_Neae
   NADH + 2-Oxoglutarate + Ammonia + PROTON cy -> NAD+ + H2O + L-Glutamate  (cytosol)
   Genes: G-205 or HS07548 or HS00018 or G-11934

840. _CTPSYN_RXN_Neae
   ATP + UTP + L-Glutamine + H2O <-> 2 PROTON cy + ADP + Phosphate + CTP + L-Glutamate  (cytosol)
   Genes: EG10810 or BSU37150 or HS00585 or HS10382

841. _RXN_12195_Neae
   H2O + CTP -> PROTON cy + Phosphate + CDP  (cytosol)
   Genes: HS06064 or G-15527

842. _CDPREDUCT_RXN_Neae
   CDP + Reduced thioredoxin -> DCDP + Oxidized thioredoxin + H2O  (cytosol)
   Genes: G-12120 or G-12124 or G-12125 or HS10398 or HS09541 or AT3G23580 or AT2G21790 or YER070W or YGR180C or YJL026W or EG10661 or EG10660

843. _1848_RXN_Neae
   3'-Phosphoadenylyl sulfate + Reduced thioredoxin <-> Adenosine 3',5'-bisphosphate + Oxidized thioredoxin + 2 PROTON cy + Sulfite  (cytosol)
   Genes: YPR167C or EG10189

844. _325_BISPHOSPHATE_NUCLEOTIDASE_RXN_Neae
   Adenosine 3',5'-bisphosphate + H2O -> Phosphate + AMP  (cytosol)
   Genes: EG10043

845. _THIOREDOXIN_REDUCT_NADPH_RXN_Neae
   Oxidized thioredoxin + NADPH + PROTON cy -> Reduced thioredoxin + NADP+  (cytosol)
   Genes: G-195 or G-11627 or EG11032

846. _UDPREDUCT_RXN_Neae
   UDP + Reduced thioredoxin -> DUDP + Oxidized thioredoxin + H2O  (cytosol)
   Genes: HS10398 or HS09541 or AT3G23580 or AT2G21790 or YER070W or YGR180C or YJL026W or EG10661 or EG10660

847. _ADPREDUCT_RXN_Neae
   ADP + Reduced thioredoxin -> DADP + Oxidized thioredoxin + H2O  (cytosol)
   Genes: HS10398 or HS09541 or AT3G23580 or AT2G21790 or YER070W or YGR180C or YJL026W or EG10661 or EG10660

848. _RXN0_747_Neae
   ADP + Reduced-NrdH-Proteins <-> DADP + Oxidized-NrdH-Proteins + H2O  (cytosol)
   Genes: G-10550 or G-10551 or EG12381 or EG20257

849. _RXN0_748_Neae
   GDP + Reduced-NrdH-Proteins <-> DGDP + Oxidized-NrdH-Proteins + H2O  (cytosol)
   Genes: G-10550 or G-10551 or EG12381 or EG20257

850. _GDPREDUCT_RXN_Neae
   GDP + Reduced thioredoxin -> DGDP + Oxidized thioredoxin + H2O  (cytosol)
   Genes: HS10398 or HS09541 or AT3G23580 or AT2G21790 or YER070W or YGR180C or YJL026W or EG10661 or EG10660

851. _SALICYLATE_1_MONOOXYGENASE_RXN_Neae
   2 PROTON cy + Salicylate + O2 + NADH -> Catechol + CO2 + H2O + NAD+  (cytosol)
   Genes: G-9821 or G-10948 or G-11011

852. _CATECHOL_12_DIOXYGENASE_RXN_Neae
   Catechol + O2 -> 2 PROTON cy + Cis,cis-Muconate  (cytosol)
   Genes: G-2485 or G-11012 or G-11205

853. _CYTIDEAM2_RXN_Neae
   PROTON cy + H2O + Cytidine -> Uridine + Ammonia  (cytosol)
   Genes: AT2G19570 or HS08334 or YLR245C or BSU25300 or EG10137

854. _URIDINE_NUCLEOSIDASE_RXN_Neae
   Uridine + H2O -> D-Ribose + Uracil  (cytosol)
   Genes: AT2G36310 or YDR400W or EG11082 or EG12030 or G6358

855. _RIBOKIN_RXN_Neae
   ATP + D-Ribose <-> D-Ribose 5-phosphate + ADP + PROTON cy  (cytosol)
   Genes: AT1G17160 or EG10818

856. _PHOSPHORIBOKINASE_RXN_Neae
   D-Ribose 5-phosphate + ATP <-> ADP + 1,5-di-O-phosphonato-alpha-D-ribofuranose + PROTON cy  (cytosol)

857. _RXN_15217_Neae
   PROTON cy + 2-GDP-(2S,3S,6R)-3-hydroxy-5-amino-6-methyl-3,6-dihydro-2H-pyran <-> 2-GDP-(2S,3S,6R)-3-hydroxy-5-imino-6-methyloxane  (cytosol)

858. _RXN_15218_Neae
   2-GDP-(2S,3S,6R)-3-hydroxy-5-imino-6-methyloxane + H2O <-> ACAXSHCRYZSKNE-FFJBUIDMSA-L + Ammonia  (cytosol)

859. _RXN_8955_Neae
   ACAXSHCRYZSKNE-FFJBUIDMSA-L + NADH + PROTON cy <-> GDP-beta-L-colitose + NAD+  (cytosol)
   Genes: G-10353

860. _FCLREDUCT_RXN_Neae
   GDP-4-dehydro-beta-L-fucose + NADPH + PROTON cy <-> GDP-beta-L-fucose + NADP+  (cytosol)
   Genes: AT1G73250 or EG11788

861. _RXN_14769_Neae
   UDP-2-acetamido-2,6-dideoxy-alpha-D-xylo-hex-4-ulose + NADH + PROTON cy <-> CPD-15648 + NAD+  (cytosol)
   Genes: G-17661

862. _RXN_14767_Neae
   UDP-2-acetamido-2,6-dideoxy-alpha-D-xylo-hex-4-ulose + NADH + PROTON cy <-> CPD-15647 + NAD+  (cytosol)
   Genes: G-17660 or G-27203

863. _RXN_14763_Neae
   UDP-2-acetamido-2,6-dideoxy-beta-L-lyxo-hex-4-ulose + NADH + PROTON cy <-> CPD-15645 + NAD+  (cytosol)
   Genes: G-17663

864. _RXN_14764_Neae
   CPD-15645 <-> CPD-15646  (cytosol)
   Genes: G-17662

865. _RXN_14760_Neae
   UDP-2-acetamido-2,6-dideoxy-beta-L-lyxo-hex-4-ulose + NADH + PROTON cy <-> INJACODUUNZJCO-GOGQOHCTSA-L + NAD+  (cytosol)
   Genes: G-17656

866. _RXN_14761_Neae
   INJACODUUNZJCO-GOGQOHCTSA-L <-> INJACODUUNZJCO-NAGKVERXSA-L  (cytosol)
   Genes: G-17657

867. _ADDALT_RXN_Neae
   PROTON cy + H2O + Deoxyadenosine -> Ammonia + Deoxyinosine  (cytosol)
   Genes: HS02191 or EG10030

868. _GLUC1PURIDYLTRANS_RXN_Neae
   1-O-phosphono-alpha-D-glucopyranose + UTP + PROTON cy <-> UDPglucose + Diphosphate  (cytosol)
   Genes: G-146 or AT3G03250 or BSU35670 or G-8664 or HS10006 or MGI:2183447 or AT5G52560 or YKL035W or G-12068 or AT2G35020 or G-43855 or G-44003 or G-44701 or EG11319

869. _UDPGLUCEPIM_RXN_Neae
   HSCJRCZFDFQWRP-ABVWGUQPSA-L <-> UDPglucose  (cytosol)
   Genes: G-4662 or AT1G12780 or BSU38860 or HS04117 or G-43852 or G-43853 or G185E-7913 or EG10362

870. _GALACTURIDYLYLTRANS_RXN_Neae
   UDPglucose + Alpha-D-Galactose 1-phosphate <-> HSCJRCZFDFQWRP-ABVWGUQPSA-L + 1-O-phosphono-alpha-D-glucopyranose  (cytosol)
   Genes: G-12067 or HS06274 or EG10366

871. _GLUCOSE_1_PHOSPHAT_RXN_Neae
   H2O + 1-O-phosphono-alpha-D-glucopyranose -> Phosphate + D-Glucose  (cytosol)
   Genes: EG10033 or EG11850

872. _GLUCOKIN_RXN_Neae
   D-Glucose + ATP -> D-Glucose 6-phosphate + ADP + PROTON cy  (cytosol)
   Genes: G-4481 or G-4581 or HS02935 or YCL040W or G-14845 or G-4621 or HS08136 or HS08399 or HS08548 or G-9868 or AT2G19860 or AT4G29130 or EG12957

873. _GLU6PDEHYDROG_RXN_Neae
   D-Glucose 6-phosphate + NADP+ -> 6-phospho-D-glucono-1,5-lactone + NADPH + PROTON cy  (cytosol)
   Genes: G-9944 or YNL241C or HS08467 or G-3206 or EG11221

874. _6PGLUCONOLACT_RXN_Neae
   6-phospho-D-glucono-1,5-lactone + H2O -> PROTON cy + 6-Phospho-D-gluconate  (cytosol)
   Genes: AT5G24400 or HS05370 or HS00614 or G6397

875. _RXN_3341_Neae
   6-Phospho-D-gluconate + NAD+ -> D-Ribulose 5-phosphate + CO2 + NADH  (cytosol)
   Genes: G-3221 or G-9942

876. _DIOHBUTANONEPSYN_RXN_Neae
   D-Ribulose 5-phosphate -> PROTON cy + Formate + 3,4-dihydroxy-2-butanone 4-phosphate  (cytosol)
   Genes: G-11172 or G-11178 or AT5G64300 or EG10465

877. _LYSDECARBOX_RXN_Neae
   L-Lysine + PROTON cy -> 1,5-Diaminopentane + CO2  (cytosol)
   Genes: G-9554 or SCO2782 or G-11637 or G-11647 or G6094 or EG10131

878. _RXN_2841_Neae
   Mma + 2 Oxidized-Amicyanins + H2O <-> Ammonia + Formaldehyde + 2 PROTON cy + 2 Reduced amicyanin  (cytosol)
   Genes: G-2962 or G-2961 or G-2966 or G-2965 or G-2968 or G-2967 or G-2970 or G-2969

879. _RXN_2961_Neae
   Formaldehyde + Reduced glutathione <-> Hydroxymethylglutathione  (cytosol)
   Genes: G-3142

880. _RXN_2962_Neae
   Hydroxymethylglutathione + NAD+ -> S-Formylglutathione + NADH + PROTON cy  (cytosol)
   Genes: G-3141 or G-3121 or YDL168W or HS10601 or EG50010

881. _S_FORMYLGLUTATHIONE_HYDROLASE_RXN_Neae
   S-Formylglutathione + H2O -> PROTON cy + Formate + Reduced glutathione  (cytosol)
   Genes: G-3143 or EG12026 or G6208

882. _GLYOXI_RXN_Neae
   Methylglyoxal + Reduced glutathione -> (R)-S-Lactoylglutathione  (cytosol)
   Genes: YML004C or G-9881 or G6891

883. _GLYOXII_RXN_Neae
   (R)-S-Lactoylglutathione + H2O -> PROTON cy + Reduced glutathione + D-Lactate  (cytosol)
   Genes: YDR272W or EG12026 or G6475 or G6099

884. _GLUTATHIONE_SYN_RXN_Neae
   Glycine + Gamma-L-Glutamyl-L-cysteine + ATP <-> Reduced glutathione + ADP + Phosphate + PROTON cy  (cytosol)
   Genes: HS02174 or G-7662 or AT5G27380 or G-63035 or EG10419

885. _ADENYLYLSULFKIN_RXN_Neae
   Adenosine 5'-phosphosulfate + ATP <-> PROTON cy + 3'-Phosphoadenylyl sulfate + ADP  (cytosol)
   Genes: YKL001C or AT2G14750 or AT4G39940 or HS07544 or HS06566 or EG10185

886. _SULFATE_ADENYLYLTRANS_RXN_Neae
   PROTON cy + Sulfate + ATP -> Adenosine 5'-phosphosulfate + Diphosphate  (cytosol)
   Genes: YJR010W or AT3G22890 or AT4G14680 or AT5G43780 or AT1G19920 or G-9568 or G-9596 or G-12367 or G-12420 or G-12421 or HS07544 or HS06566 or G-18001 or G-18002 or EG10194 or EG10186

887. _ASNSYNA_RXN_Neae
   ATP + 1-deoxy-1-(N6-lysino)-D-fructose + Ammonia <-> Diphosphate + AMP + L-Asparagine + PROTON cy  (cytosol)
   Genes: EG10092 or EG10091

888. _ASPARAGINE__TRNA_LIGASE_RXN_Neae
   TRNA(Asn) + L-Asparagine + ATP <-> L-Asparaginyl-tRNA(Asn) + Diphosphate + AMP  (cytosol)
   Genes: G-10743 or EG10094

889. _UGD_RXN_Neae
   UDPglucose + 2 NAD+ + H2O <-> 2 NADH + 3 PROTON cy + UDP-D-glucuronate  (cytosol)
   Genes: G-8608 or MGI:1306785 or G-17652 or G-44002 or BSU35580 or G7091

890. _RXN_8632_Neae
   Acetol + NADH + PROTON cy <-> (S)-Propane-1,2-diol + NAD+  (cytosol)
   Genes: HS01502 or EG11904

891. _PROPANEDIOL_DEHYDRATASE_RXN_Neae
   (S)-Propane-1,2-diol -> Propanal + H2O  (cytosol)
   Genes: G-80415 or STM2040 or STM2041 or STM2042

892. _RXN_12736_Neae
   Propanal + CoA + NAD+ -> Propanoyl-CoA + NADH + PROTON cy  (cytosol)
   Genes: G-14733 or G-14749 or G185E-7812 or STM2051

893. _RXN0_4281_Neae
   PROTON cy + Methylglyoxal + NADPH <-> Acetol + NADP+  (cytosol)
   Genes: HS01502 or AT1G54870 or AT3G04000 or AT2G24190 or AT2G37770 or AT2G37760 or EG11648 or G7564 or G7558 or G7565 or G6967

894. _XYLULOKIN_RXN_Neae
   D-Xylulose + ATP <-> PROTON cy + D-Xylulose 5-phosphate + ADP  (cytosol)
   Genes: G-9444 or G-9446 or G-9448 or G-10036 or G-10081 or EG11075

895. _PYRAMKIN_RXN_Neae
   ATP + Pyridoxamine <-> PROTON cy + ADP + Pyridoxamine 5'-phosphate  (cytosol)
   Genes: G3O-10 or HS08466 or G7259

896. _PHOSPHASERDECARB_RXN_Neae
   Phosphatidylserine + PROTON cy <-> L-1-PHOSPHATIDYL-ETHANOLAMINE + CO2  (cytosol)
   Genes: HS01985 or AT5G57190 or AT4G25970 or AT4G16700 or EG10775

897. _PHOSPHASERSYN_RXN_Neae
   CDP-diacylglycerol(2-) + L-Serine <-> CMP + Phosphatidylserine + PROTON cy  (cytosol)
   Genes: G-9858 or G-11081 or EG10781

898. _R231_RXN_Neae
   PROTON cy + 3spyr -> 2-sulfoacetaldehyde + CO2  (cytosol)
   Genes: G-1626 or G-1625 or G-12226 or G-12227 or G-12233

899. _41181_RXN_Neae
   L-Threonine O-3-phosphate + PROTON cy -> D-1-Aminopropan-2-ol O-phosphate + CO2  (cytosol)
   Genes: G-9854 or G-500 or G-80556

900. _RXN_8626_Neae
   L-Threonine + ATP <-> L-Threonine O-3-phosphate + ADP + PROTON cy  (cytosol)
   Genes: G-80557 or G-80556 or G-10070

901. _SULFITE_REDUCT_RXN_Neae
   3 NADPH + 5 PROTON cy + Sulfite <-> Hydrogen sulfide + 3 NADP+ + 3 H2O  (cytosol)
   Genes: YJR137C or YFR030W or EG10190 or EG10191

902. _ACSERLY_RXN_Neae
   O-Acetyl-L-serine + Hydrogen sulfide -> L-Cysteine + Acetate + PROTON cy  (cytosol)
   Genes: AT4G14880 or AT2G43750 or AT3G59760 or G-16008 or G-58359 or EG10193 or EG10192

903. _CYSTEINE__TRNA_LIGASE_RXN_Neae
   TRNA(Cys) + L-Cysteine + ATP <-> L-Cysteinyl-tRNA(Cys) + Diphosphate + AMP  (cytosol)
   Genes: EG10196

904. _GLUTCYSLIG_RXN_Neae
   L-Glutamate + L-Cysteine + ATP <-> Gamma-L-Glutamyl-L-cysteine + ADP + Phosphate + PROTON cy  (cytosol)
   Genes: G-7664 or G-7663 or HS00434 or HS00071 or AT4G23100 or G-14594 or G-15982 or G-63034 or EG10418

905. _NAD_KIN_RXN_Neae
   NAD+ + ATP <-> PROTON cy + NADP+ + ADP  (cytosol)
   Genes: AT3G21070 or AT1G21640 or G3O-31684 or G3O-30162 or G3O-34081 or HS00233 or EG12192

906. _2771_RXN_Neae
   PROTON cy + NMN + ATP <-> NAD+ + Diphosphate  (cytosol)
   Genes: G-6301 or G-6302 or G-9458 or YLR328W or YGR010W or HS10701 or HS08173 or HS08953 or EG11335

907. _RXN_15741_Neae
   (1S)-1,4-anhydro-1-(4-hydroxyphenyl)-5-O-phosphonato-D-ribitol + 1-deoxy-1-(N6-lysino)-D-fructose + ATP <-> 4-(beta-D-ribofuranosyl)-N-succinylaminobenzene 5'-phosphate + ADP + Phosphate + 2 PROTON cy  (cytosol)
   Genes: G-34505

908. _RXN_15742_Neae
   4-(beta-D-ribofuranosyl)-N-succinylaminobenzene 5'-phosphate <-> (1S)-1-(4-aminophenyl)-1,4-anhydro-5-O-phosphonato-D-ribitol + Fumarate  (cytosol)
   Genes: G-34506

909. _RXN_15734_Neae
   (1S)-1-(4-aminophenyl)-1,4-anhydro-5-O-phosphonato-D-ribitol + CPD-16954 -> CPD-16955 + Diphosphate  (cytosol)
   Genes: G-11141

910. _RXN_10010_Neae
   CPD-16955 + A(H2) <-> CPD-10767 + A  (cytosol)

911. _RXN_15555_Neae
   7,8-dihydromethanopterin + A(H2) <-> 5,6,7,8-tetrahydromethanopterin + A  (cytosol)
   Genes: G-27163

912. _RXN_2882_Neae
   Formaldehyde + 5,6,7,8-tetrahydromethanopterin -> 1-{4-[(6S,6aR,7R)-3-amino-6,7-dimethyl-1-oxo-1,2,5,6,6a,7-hexahydroimidazo[1,5-f]pteridin-8(9H)-yl]phenyl}-1-deoxy-5-O-(5-O-{[(1S)-1,3-dicarboxypropoxy](hydroxy)phosphoryl}-alpha-D-ribofuranosyl)-D-ribitol + H2O  (cytosol)
   Genes: G-3041

913. _RXN_2883_Neae
   1-{4-[(6S,6aR,7R)-3-amino-6,7-dimethyl-1-oxo-1,2,5,6,6a,7-hexahydroimidazo[1,5-f]pteridin-8(9H)-yl]phenyl}-1-deoxy-5-O-(5-O-{[(1S)-1,3-dicarboxypropoxy](hydroxy)phosphoryl}-alpha-D-ribofuranosyl)-D-ribitol + NAD+ <-> 1-{4-[(6S,6aR,7R)-3-amino-6,7-dimethyl-1-oxo-1,2,5,6,6a,7-hexahydro-8H-imidazo[1,5-f]pteridin-10-ium-8-yl]phenyl}-1-deoxy-5-O-(5-O-{[(1S)-1,3-dicarboxypropoxy](hydroxy)phosphoryl}-alpha-D-ribofuranosyl)-D-ribitol + NADH  (cytosol)
   Genes: G-3001 or G-3082 or G-3105

914. _RXN_11103_Neae
   ATP + L-Glutamate + 5,6,7,8-tetrahydromethanopterin -> PROTON cy + Tetrahydrosarcinapterin + ADP + Phosphate  (cytosol)
   Genes: G-11705

915. _RXN_15733_Neae
   2-amino-6-[1-hydroxyethyl]-7-methyl-7,8-dihydropterin + ATP <-> CPD-16954 + AMP + PROTON cy  (cytosol)
   Genes: G-15929

916. _RXN_8124_Neae
   4-Hydroxybenzoate + 5-Phospho-alpha-D-ribose 1-diphosphate + PROTON cy <-> (1S)-1,4-anhydro-1-(4-hydroxyphenyl)-5-O-phosphonato-D-ribitol + CO2 + Diphosphate  (cytosol)
   Genes: G-11117

917. _THREOSPON_RXN_Neae
   L-2-Amino-3-oxobutanoate + PROTON cy -> Aminoacetone + CO2  (cytosol)

918. _AMACETOXID_RXN_Neae
   Aminoacetone + H2O + O2 -> Methylglyoxal + Ammonia + Hydrogen peroxide  (cytosol)
   Genes: EG13139

919. _THREODEHYD_RXN_Neae
   L-Threonine + NAD+ <-> L-2-Amino-3-oxobutanoate + NADH + PROTON cy  (cytosol)
   Genes: EG12293 or EG10993

920. _RXN_21317_Neae
   ATP + 5'-deoxyribose <-> ADP + 5-Deoxy-alpha-D-ribose-1-phosphate + PROTON cy  (cytosol)
   Genes: G-80671

921. _RXN_21315_Neae
   5-Deoxy-alpha-D-ribose-1-phosphate <-> 5-deoxyribulose 1-phosphate  (cytosol)
   Genes: G-80670 or G-15512

922. _FLAVONADPREDUCT_RXN_Neae
   NADP+ + Flavodoxin (reduced) - obsolete <-> Flavodoxin (oxidized) - obsolete + NADPH + PROTON cy  (cytosol)
   Genes: SYNPCC7942_0978 or EG10628

923. _SORBDEG_PWY_Neae
   D-Sorbitol 6-phosphate + NAD+ <-> Beta-D-Fructose 6-phosphate + NADH + PROTON cy  (cytosol)
   Genes: G-134 or G-9972 or EG10971

924. _RXN_8506_Neae
   NAD+ + FADH2 <-> FAD + NADH + 2 PROTON cy  (cytosol)
   Genes: G-11234 or G-11526 or G-80420 or G-80421 or G-80422 or EG10334

925. _RXN0_5224_Neae
   Bicarbonate + PROTON cy <-> CO2 + H2O  (cytosol)
   Genes: G-11111 or AT3G01500 or G-43870 or G-43871 or HS05785 or TX72_RS11470 or TX72_RS09430 or TX72_RS01030 or TX72_RS11455 or TX72_RS11460 or TX72_RS11590 or TX72_RS11465 or TX72_RS01040 or TX72_RS01035 or TX72_RS07640 or TX72_RS11390 or TX72_RS10380 or TX72_RS11185 or TX72_RS08620 or TX72_RS08625 or TX72_RS08615 or EG10176 or EG12319

926. _UREIDOGLYCOLATE_HYDROLASE_RXN_Neae
   2 PROTON cy + H2O + (-)-Ureidoglycolate -> 2 Ammonia + CO2 + Glyoxylate  (cytosol)
   Genes: AT5G43600

927. _RXN_10623_Neae
   PROTON cy + All-trans-Octaprenyl diphosphate + 1,4-dihydroxy-6-naphthoate -> 2-Demethylmenaquinol 8 + Diphosphate + CO2  (cytosol)

928. _RXN_9660_Neae
   Trans-Dec-2-enoyl-[acyl-carrier protein] + NADH + PROTON cy <-> Decanoyl-ACP (n-C10:0ACP) + NAD+  (cytosol)
   Genes: G-10792 or G185E-6762 or EG11528

929. _2_7_7_39_RXN_Neae
   PROTON cy + Glycerol 3-phosphate + CTP <-> CDPglycerol + Diphosphate  (cytosol)
   Genes: BSU35740 or G-44668 or G-44685

930. _RXN_10620_Neae
   (S)-S-adenosyl-L-methionine + De-hypoxanthine futalosine <-> Cyclic de-hypoxanthine futalosine + L-Methionine + 5'-Deoxyadenosine + PROTON cy  (cytosol)
   Genes: G-11331 or G-17732 or G-17740 or G-17741 or G-17744

931. _RXN0_6550_Neae
   5'-Deoxyadenosine + H2O -> 5'-deoxyribose + Adenine  (cytosol)
   Genes: G-80672 or EG11090

932. _RXN_10622_Neae
   Cyclic de-hypoxanthine futalosine <-> 1,4-dihydroxy-6-naphthoate + entidad molecular  (cytosol)
   Genes: G-11333 or G-17742

933. _RXN_16165_Neae
   formylmethionine tRNA + L-Methionine + ATP <-> L-methionyl-tRNAfmet + Diphosphate + AMP  (cytosol)
   Genes: EG10586

934. _METHIONINE__TRNA_LIGASE_RXN_Neae
   TRNA(Met) + L-Methionine + ATP <-> L-Methionyl-tRNA (Met) + Diphosphate + AMP  (cytosol)
   Genes: EG10586

935. _S_ADENMETSYN_RXN_Neae
   ATP + L-Methionine + H2O <-> (S)-S-adenosyl-L-methionine + Phosphate + Diphosphate  (cytosol)
   Genes: YLR180W or YDR502C or AT1G02500 or G-6542 or G-9126 or G-10634 or G-11129 or HP0197 or HS07715 or HS09847 or HS00531 or EG10589

936. _HEMN_RXN_Neae
   Coproporphyrinogen III + 2 (S)-S-adenosyl-L-methionine -> 2 CO2 + 2 5'-Deoxyadenosine + 2 L-Methionine + Protoporphyrinogen IX  (cytosol)
   Genes: G-44425 or EG11836

937. _RXN_15264_Neae
   (S)-S-adenosyl-L-methionine + 3-[(1-carboxylatovinyl)oxy]benzoate + H2O <-> 3-{3-[(2R,3S,4R,5R)-5-(6-amino-9H-purin-9-yl)-3,4-dihydroxytetrahydrofuran-2-yl]propanoyl}benzoic acid + L-Methionine + Bicarbonate + PROTON cy  (cytosol)
   Genes: G-17947

938. _RXN_12346_Neae
   3-{3-[(2R,3S,4R,5R)-5-(6-amino-9H-purin-9-yl)-3,4-dihydroxytetrahydrofuran-2-yl]propanoyl}benzoic acid + H2O -> De-hypoxanthine futalosine + Adenine  (cytosol)
   Genes: G-12800 or G-44284 or HP0089

939. _RXN_13202_Neae
   Ammonia + 2 ATP + Bicarbonate -> 2 ADP + Carbamoyl phosphate + 2 PROTON cy + Phosphate  (cytosol)
   Genes: HS00415

940. _RXN_17473_Neae
   (S)-S-adenosyl-L-methionine + 6-[(4R,5R)-2-oxo-5-(sulfanylmethyl)imidazolidin-4-yl]hexanoic acid -> Biotin + 5'-Deoxyadenosine + L-Methionine + PROTON cy  (cytosol)
   Genes: G-80657 or G-301 or AT2G43360 or EG10118

941. _BIOTINLIG_RXN_Neae
   a [biotin carboxyl-carrier protein]-L-lysine + Biotin + ATP -> Diphosphate + AMP + a [biotin carboxyl-carrier protein]-N6-biotinyl-L-lysine + PROTON cy  (cytosol)
   Genes: AT2G25710 or EG10123

942. _RXN_7101_Neae
   2 a [biotin carboxyl-carrier protein]-N6-biotinyl-L-lysine -> a [biotin carboxyl-carrier-protein dimer]-N6-biotinyl-L-lysine  (cytosol)

943. _RXN_10011_Neae
   CPD-10767 + H2O -> CPD-10768 + Phosphate  (cytosol)

944. _RXN_10012_Neae
   CPD-10768 + 5-Phospho-alpha-D-ribose 1-diphosphate <-> CPD-10770 + Diphosphate  (cytosol)

945. _RXN_10013_Neae
   CPD-10770 + ATP <-> CPD-10771 + AMP  (cytosol)

946. _RXN_10014_Neae
   CPD-10771 + (S)-2-Hydroxyglutarate <-> 7,8-dihydromethanopterin + Diphosphate  (cytosol)

947. _RXN_12588_Neae
   Unsulfurated-Sulfur-Acceptors + L-Cysteine -> L-Alanine + S-sulfanyl-[sulfur acceptor]  (cytosol)
   Genes: G6906 or G3O-29283 or BSU29590 or HS01304 or G7325

948. _PMPOXI_RXN_Neae
   O2 + H2O + Pyridoxamine 5'-phosphate -> Ammonia + Hydrogen peroxide + Pyridoxal 5'-phosphate  (cytosol)
   Genes: G-15540 or YBR035C or HS03105 or EG11487

949. _PHOSPHOKETOLASE_RXN_Neae
   Phosphate + D-Xylulose 5-phosphate -> H2O + Glyceraldehyde 3-phosphate + Acetyl phosphate  (cytosol)
   Genes: G-9941 or G-9717 or G-9716

950. _UDP_GLUCURONATE_4_EPIMERASE_RXN_Neae
   UDP-D-glucuronate <-> UDPgalacturonate  (cytosol)
   Genes: AT2G45310 or G-17651

951. _FORMALDEHYDE_DEHYDROGENASE_RXN_Neae
   Formaldehyde + NAD+ + H2O -> Formate + NADH + 2 PROTON cy  (cytosol)
   Genes: G-3161 or G18NG-12413

952. _PGLUCONDEHYDRAT_RXN_Neae
   6-Phospho-D-gluconate -> 2-Dehydro-3-deoxy-D-gluconate 6-phosphate + H2O  (cytosol)
   Genes: EG10257

953. _RXN_9952_Neae
   6-Phospho-D-gluconate + NADP+ -> D-Ribulose 5-phosphate + CO2 + NADPH  (cytosol)
   Genes: G-5301 or HS06949 or EG10411

954. _URACIL_PRIBOSYLTRANS_RXN_Neae
   5-Phospho-alpha-D-ribose 1-diphosphate + Uracil -> Diphosphate + UMP  (cytosol)
   Genes: YHR128W or AT3G53900 or EG11332

955. _GLCNACPTRANS_RXN_Neae
   UDP-N-acetyl-D-glucosamine + (2Z,6Z,10Z,14Z,18Z,22Z,26Z,30Z,34E,38E)-3,7,11,15,19,23,27,31,35,39,43-undecamethyltetratetraconta-2,6,10,14,18,22,26,30,34,38,42-undecaen-1-yl phosphate <-> Undecaprenyl diphospho N-acetyl-glucosamine + UMP  (cytosol)
   Genes: BSU35530 or G-17611 or G-44667 or G-44679 or EG10840

956. _CDPKIN_RXN_Neae
   CDP + ATP -> CTP + ADP  (cytosol)
   Genes: HS04463 or HS00300 or AT4G09320 or YKL067W or EG10650 or EG10032

957. _BM_RNA_Neae
   4.13333e-05 ATP + 6.75257e-05 UTP + 6.78765e-05 CTP + 8.75243e-05 GTP -> RNA  (cytosol)

958. _RXN_11832_Neae
   ATP + CMP <-> ADP + CDP  (cytosol)
   Genes: G-180 or HS08663 or AT5G26667 or YKL024C or EG11265

959. _RXN_8954_Neae
   GDP-4-dehydro-6-deoxy-D-mannose + L-Glutamate -> 2-GDP-(2S,3S,6R)-3-hydroxy-5-amino-6-methyl-3,6-dihydro-2H-pyran + 2-Oxoglutarate + H2O + PROTON cy  (cytosol)
   Genes: G-10352

960. _HOMOSERKIN_RXN_Neae
   L-Homoserine + ATP -> PROTON cy + O-Phospho-L-homoserine + ADP  (cytosol)
   Genes: G-80660 or G-1361 or G-11197 or EG10999

961. _THRESYN_RXN_Neae
   O-Phospho-L-homoserine + H2O -> Phosphate + L-Threonine  (cytosol)
   Genes: G-11198 or EG11000

962. _RXN_15122_Neae
   L-Threonine -> (2Z)-2-aminobut-2-enoic acid + H2O + PROTON cy  (cytosol)
   Genes: HS05952 or HS06616 or EG10990 or EG10493

963. _RXN_15121_Neae
   (2Z)-2-aminobut-2-enoic acid -> 2-iminiobutanoate  (cytosol)
   Genes: HS05952 or HS06616 or EG10990 or EG10493 or G-44600 or G-6564 or YAL012W or EG10582 or HS04050

964. _THREONINE__TRNA_LIGASE_RXN_Neae
   TRNA(Thr) + L-Threonine + ATP <-> L-Threonyl-tRNA(Thr) + Diphosphate + AMP  (cytosol)
   Genes: EG11001

965. _PRPPAMIDOTRANS_RXN_Neae
   5-Phospho-alpha-D-ribose 1-diphosphate + L-Glutamine + H2O -> 5-Phospho-beta-D-ribosylamine + Diphosphate + L-Glutamate  (cytosol)
   Genes: YMR300C or HS05157 or EG10794

966. _NAD_SYNTH_GLN_RXN_Neae
   ATP + Deamino-NAD+ + L-Glutamine + H2O -> PROTON cy + L-Glutamate + AMP + Diphosphate + NAD+  (cytosol)
   Genes: YHR074W or HS10587 or EG10663

967. _GLUTAMINE__TRNA_LIGASE_RXN_Neae
   TRNA(Gln) + L-Glutamine + ATP <-> L-Glutaminyl-tRNA(Gln) + Diphosphate + AMP  (cytosol)
   Genes: G-10742 or EG10390

968. _RXN_19342_Neae
   cob(II)inamide + a <-> [corrinoid adenosyltranferase]-cob(II)inamide  (cytosol)
   Genes: G-10061 or G-11346

969. _SERINE_O_ACETTRAN_RXN_Neae
   L-Serine + Acetyl-CoA <-> O-Acetyl-L-serine + CoA  (cytosol)
   Genes: AT3G13110 or AT1G55920 or AT5G56760 or G-16007 or EG10187

970. _RXN0_5227_Neae
   CPD0-1082 + H2O <-> (2S,6R)-2-azaniumyl-6-{[(4R)-4-{[(2S)-2-azaniumylpropanoyl]amino}-4-carboxylatobutanoyl]amino}heptanedioate + D-Alanine  (cytosol)
   Genes: G-55110 or G7147 or G6621

971. _RXN_18014_Neae
   ATP + D-Alanine + D-alanine-carrier-protein <-> D-Ala-DltC + AMP + Diphosphate  (cytosol)
   Genes: G-44720 or G-44690 or BSU38500 or G-44671 or G-63040